One subsystem of Alcanivorax-pacificus (paromita98/RECONSTRUCTION-OF-GENOME-SCALE-METABOLIC-MODEL), a genome-scale metabolic model of Isoalcanivorax pacificus: 8 reactions and 1 gene.

1. Biphenyl-2,3-diol:oxygen 1,2-oxidoreductase (decyclizing), EC 1.13.11.39
   O2 + 3-Phenylcatechol → H+ + 2,6-Dioxo-6-phenylhexa-3-enoate  (cytosol)

2. 2,3-Dihydroxy-4'-chlorobiphenyl:oxygen 1,2-oxidoreductase (decyclizing), EC 1.13.11.39
   O2 + 2,3-Dihydroxy-4'-chlorobiphenyl → H+ + 2-Hydroxy-6-oxo-6-(4'-chlorophenyl)-hexa-2,4-dienoate  (cytosol)

3. biphenyl,NADH:oxygen oxidoreductase (2,3-hydroxylating), EC 1.14.12.18
   H+ + O2 + NADH + 4-Chlorobiphenyl → NAD + cis-2,3-Dihydro-2,3-dihydroxy-4'-chlorobiphenyl  (cytosol)
   Genes: NZ_CP004387_1_2558552_2559778

4. rxn03574, EC 1.14.12.18
   H+ + O2 + NADPH + 4-Chlorobiphenyl → NADP + cis-2,3-Dihydro-2,3-dihydroxy-4'-chlorobiphenyl  (cytosol)
   Genes: NZ_CP004387_1_2558552_2559778

5. biphenyl,NADH2:oxygen oxidoreductase (2,3-hydroxylating), EC 1.14.12.18
   H+ + O2 + NADH + Biphenyl → NAD + cis-2,3-Dihydro-2,3-dihydroxybiphenyl  (cytosol)
   Genes: NZ_CP004387_1_2558552_2559778

6. biphenyl,NADH:oxygen oxidoreductase (2,3-hydroxylating), EC 1.14.12.18
   H+ + O2 + NADPH + Biphenyl → NADP + cis-2,3-Dihydro-2,3-dihydroxybiphenyl  (cytosol)
   Genes: NZ_CP004387_1_2558552_2559778

7. rxn03715, EC 1.13.11.39
   O2 + 2'-Aminobiphenyl-2,3-diol → H+ + 2-Hydroxy-6-oxo-(2'-aminophenyl)-hexa-2,4-dienoate  (cytosol)

8. 3-chlorocatechol:oxygen 1,2-oxidoreductase (decyclizing), EC 1.13.11.39
   O2 + 3-Chlorocatechol → H+ + 3-Chloro-2-hydroxymuconic semialdehyde  (cytosol)

Subsystem: diphenyl ethers degradation